One subsystem of Path2Models BMID000000142728, a genome-scale metabolic model of Mycobacterium chubuense (strain NBB4): 30 reactions and 39 genes.
The model assigns no subsystems; reactions are grouped by the KEGG pathway of their KEGG reaction, so a group may be only a fragment of its pathway. Arrows are two-way because the pipeline did not curate directions.

reaction | equation | compartment | EC | gene rule | PMID
5-phosphoribosylamine:diphosphate phospho-alpha-D-ribosyltransferase (glutamate-amidating) | H2O + L-glutamine zwitterion + 5-phosphoribosyl diphosphate <=> diphosphate(3-) + 5-phosphonato-D-ribosylaminium(1-) + L-glutamate | intracellular | 2.4.2.14 | Mycch_4481 | -
hydrogen-carbonate:L-glutamine amido-ligase (ADP-forming, carbamate-phosphorylating) | H2O + 2 ATP + L-glutamine zwitterion + bicarbonate <=> 2 H(+) + carbamoyl phosphate(2-) + 2 ADP + L-glutamate + phosphate | intracellular | 6.3.5.5 | Mycch_2398 or Mycch_2399 | -
carbamoyl-phosphate:L-aspartate carbamoyltransferase | H(+) + N-carbamoyl-L-aspartate(2-) + phosphate <=> carbamoyl phosphate(2-) + L-aspartate(1-) | intracellular | 2.1.3.2 | Mycch_2395 | -
IMP:L-aspartate ligase (GDP-forming) | H(+) + IMP(2-) + L-aspartate(1-) + GTP <=> 2 H(+) + GDP(2-) + N(6)-(1,2-dicarboxylatoethyl)-AMP(4-) + phosphate | intracellular | 6.3.4.4 | Mycch_0445 | -
N6-(1,2-dicarboxyethyl)AMP AMP-lyase (fumarate-forming) | AMP + fumarate(2-) <=> N(6)-(1,2-dicarboxylatoethyl)-AMP(4-) | intracellular | 4.3.2.2 | Mycch_4506 or Mycch_5964 | -
L-aspartate:L-glutamine amido-ligase (AMP-forming) | H2O + ATP + L-glutamine zwitterion + L-aspartate(1-) <=> H(+) + diphosphate(3-) + AMP + L-asparagine zwitterion + L-glutamate | intracellular | 6.3.5.4 | Mycch_2017 or Mycch_3204 or Mycch_4354 or Mycch_2495 or Mycch_2545 or Mycch_2546 or Mycch_5043 or Mycch_5044 | -
L-Asparagine amidohydrolase | NH4(+) + L-aspartate(1-) <=> L-asparagine zwitterion + H2O | intracellular | 3.5.1.1, 3.5.1.38, 3.5.5.4 | Mycch_2495 or Mycch_2017 or Mycch_3204 or Mycch_4354 | -
L-aspartate:ammonia ligase (AMP-forming) | H(+) + diphosphate(3-) + AMP + L-asparagine zwitterion <=> NH4(+) + ATP + L-aspartate(1-) | intracellular | 6.3.1.1, 6.3.5.4 | Mycch_2017 or Mycch_2495 or Mycch_3204 or Mycch_4354 | -
L-Aspartic acid:oxygen oxidoreductase (deaminating) | H2O + dioxygen + L-aspartate(1-) <=> NH4(+) + hydrogen peroxide + oxaloacetate | intracellular | 1.4.3.15, 1.4.3.16, 1.4.3.2 | Mycch_2522 | -
L-Alanine:NAD+ oxidoreductase (deaminating) | H2O + L-alanine zwitterion + NAD(+) <=> H(+) + NADH(2-) + NH4(+) + pyruvate | intracellular | 1.4.1.1 | Mycch_2070 or Mycch_0394 | -
Succinate-semialdehyde:NAD+ oxidoreductase | 2 H(+) + NADH(2-) + succinate(2-) <=> 4-oxobutanoate + H2O + NAD(+) | intracellular | 1.2.1.16, 1.2.1.24 | Mycch_1172 or Mycch_4272 | -
L-glutamate:NAD+ oxidoreductase (transaminating) | H(+) + NADH(2-) + 2-oxoglutarate + L-glutamine zwitterion <=> NAD(+) + 2 L-glutamate | intracellular | 1.4.1.14 | Mycch_2545 or Mycch_2546 or Mycch_5043 or Mycch_5044 or Mycch_3501 or Mycch_2017 or Mycch_3204 or Mycch_4354 | -
L-Alanine:2-oxoglutarate aminotransferase | pyruvate + L-glutamate <=> 2-oxoglutarate + L-alanine zwitterion | intracellular | 2.6.1.2 | Mycch_0394 or Mycch_2070 | -
L-Glutamate:NADP+ oxidoreductase (transaminating) | H(+) + 2-oxoglutarate + L-glutamine zwitterion + NADPH <=> NADP(+) + 2 L-glutamate | intracellular | 1.4.1.13 | Mycch_2545 or Mycch_2546 or Mycch_5043 or Mycch_5044 or Mycch_3501 or Mycch_2017 or Mycch_3204 or Mycch_4354 | -
L-glutamate:NAD+ oxidoreductase (deaminating) | H2O + NAD(+) + L-glutamate <=> H(+) + NADH(2-) + NH4(+) + 2-oxoglutarate | intracellular | 1.4.1.2, 1.4.1.3, 1.4.1.4 | Mycch_3501 or Mycch_2545 or Mycch_2546 or Mycch_5043 or Mycch_5044 | -
4-aminobutanoate:2-oxoglutarate aminotransferase | 4-oxobutanoate + L-glutamate <=> 4-aminobutanoate + 2-oxoglutarate | intracellular | 2.6.1.19 | Mycch_0034 or Mycch_2310 | -
L-glutamate 1-carboxy-lyase (4-aminobutanoate-forming) | H(+) + L-glutamate <=> CO(2) + 4-aminobutanoate | intracellular | 4.1.1.15, 4.1.1.19 | Mycch_1085 | -
4-aminobutyrate transaminase (pyruvate dependent) | 4-oxobutanoate + L-alanine zwitterion <=> 4-aminobutanoate + pyruvate | intracellular | 2.6.1.-, 2.6.1.96 | Mycch_0034 or Mycch_2310 | -
L-Alanine:glyoxylate aminotransferase | pyruvate + glycine <=> L-alanine zwitterion + glyoxylate | intracellular | 2.6.1.44 | Mycch_0394 or Mycch_2070 | -
L-alanine:oxaloacetate aminotransferase | pyruvate + L-aspartate(1-) <=> L-alanine zwitterion + oxaloacetate | intracellular | 2.6.1.12 | Mycch_0394 or Mycch_2070 | -
L-Aspartate:2-oxoglutarate aminotransferase | oxaloacetate + L-glutamate <=> 2-oxoglutarate + L-aspartate(1-) | intracellular | 2.6.1.1 | Mycch_0394 | -
L-Glutamate:NADP+ oxidoreductase (deaminating) | H2O + NADP(+) + L-glutamate <=> H(+) + NH4(+) + 2-oxoglutarate + NADPH | intracellular | 1.4.1.13, 1.4.1.2, 1.4.1.3, 1.4.1.4 | Mycch_2545 or Mycch_2546 or Mycch_3501 or Mycch_5043 or Mycch_5044 | -
L-Glutamate:ammonia ligase (ADP-forming) | H(+) + L-glutamine zwitterion + ADP + phosphate <=> NH4(+) + ATP + L-glutamate | intracellular | 6.3.1.2 | Mycch_0036 or Mycch_2019 or Mycch_2843 or Mycch_3226 or Mycch_3234 or Mycch_4844 | -
(S)-1-pyrroline-5-carboxylate:NAD+ oxidoreductase | 2 H2O + (S)-1-pyrroline-5-carboxylate + NAD(+) <=> H(+) + NADH(2-) + L-glutamate | intracellular | 1.5.1.-, 1.5.1.12 | Mycch_3930 | -
(S)-1-pyrroline-5-carboxylate:NADP+ oxidoreductase | 2 H2O + (S)-1-pyrroline-5-carboxylate + NADP(+) <=> H(+) + NADPH + L-glutamate | intracellular | 1.5.1.12 | Mycch_3930 | -
L-glutamine:D-fructose-6-phosphate isomerase (deaminating) | L-glutamine zwitterion + beta-D-fructofuranose 6-phosphate(2-) <=> 2-ammonio-2-deoxy-D-glucopyranose 6-phosphate(1-) + L-glutamate | intracellular | 2.6.1.16 | Mycch_1079 or Mycch_4610 or Mycch_4626 or Mycch_3981 | -
L-Glutamine amidohydrolase | H2O + L-glutamine zwitterion <=> NH4(+) + L-glutamate | intracellular | 1.4.1.13, 1.4.7.1, 3.5.1.2, 3.5.1.38, 4.3.3.6, 6.3.5.4, 6.3.5.5 | Mycch_0036 or Mycch_2019 or Mycch_2843 or Mycch_3226 or Mycch_3234 or Mycch_4844 | -
L-Citrulline:L-aspartate ligase (AMP-forming) | H(+) + diphosphate(3-) + AMP + (N(omega)-L-arginino)succinate(1-) <=> L-citrulline zwitterion + ATP + L-aspartate(1-) | intracellular | 6.3.4.5 | Mycch_2615 | -
Succinate-semialdehyde:NADP+ oxidoreductase | 2 H(+) + succinate(2-) + NADPH <=> 4-oxobutanoate + H2O + NADP(+) | intracellular | 1.2.1.16, 1.2.1.79 | Mycch_1172 or Mycch_4272 | -
2-(Nomega-L-arginino)succinate arginine-lyase (fumarate-forming) | L-argininium(1+) + fumarate(2-) <=> (N(omega)-L-arginino)succinate(1-) | intracellular | 4.3.2.1 | Mycch_2616 or Mycch_5448 or Mycch_5962 | -

Subsystem: Alanine, aspartate and glutamate metabolism